RA12 (SystemsBioinformatics/pub-data): Selenocompound metabolism
Organism: Pseudomonas putida KT2440
10 reactions and 12 genes.

reaction | equation | compartment | EC | gene rule | PMID
ATP:selenide, water phosphotransferase | H2O + ATP + Hydrogen selenide <-> Orthophosphate + AMP + Selenophosphoric acid | system | 2.7.9.3 | PP_0823 | -
selenophosphate:L-seryl-tRNASec selenium transferase | Selenophosphoric acid + L-Seryl-tRNA(Sec) -> Orthophosphate + L-Selenocysteinyl-tRNA(Sec) | system | 2.9.1.1 | PP_0493 | -
ATP:selenate adenylyltransferase | ATP + Selenate -> Diphosphate + Adenylylselenate | system | 2.7.7.4 | PP_1304 or PP_1303 | -
O-phosphorylhomoserine:selenocysteine Se-(3-amino-3-carboxypropyl)transferase; | L-Selenocysteine + O-Phosphorylhomoserine -> Orthophosphate + L-Selenocystathionine | system | 2.5.1.48 | PP_0659 | -
Selenocystathionine L-homocysteine-lyase (deaminating) | H2O + L-Selenocystathionine -> Ammonia + Pyruvate + Selenohomocysteine | system | 4.4.1.8 | PP_4348 | -
5-methyltetrahydropteroyltri-L-glutamate:L-selenohomocysteine Se-methyltransferase | 5-Methyltetrahydropteroyltri-L-glutamate + Selenohomocysteine -> Tetrahydropteroyltri-L-glutamate + L-Selenomethionine | system | 2.1.1.13, 2.1.1.14 | PP_2375 or PP_2698 or PP_4637 | -
Selenomethionine methanethiol-lyase (deaminating) | H2O + L-Selenomethionine -> Ammonia + 2-Oxobutanoate + Methaneselenol | system | 4.4.1.1, 4.4.1.11 | PP_4594 or PP_1308 | -
Selenomethionine:tRNAMet ligase (AMP-forming) | ATP + tRNA(Met) + L-Selenomethionine -> Diphosphate + AMP + Selenomethionyl-tRNA(Met) | system | 6.1.1.10 | PP_1097 | -
O4-succinyl-L-homoserine:L-selenocysteine Se-(3-amino-3-carboxypropyl)transferase; | O-Succinyl-L-homoserine + L-Selenocysteine -> Succinate + L-Selenocystathionine | system | 2.5.1.48 | PP_0659 | -
Se-methyl-L-selenocysteine methaneselenol-lyase (deaminating; pyruvate-forming) | H2O + Se-Methyl-L-selenocysteine -> Ammonia + Pyruvate + Methaneselenol | system | 4.4.1.1, 4.4.1.13 | PP_4594 | -